Geobacillus thermoglucosidasius genome-scale model (biosustain/p-thermo): Metabolic pathways (part 3 of 3)
Organism: an organism or community that the file does not name
613 reactions and 561 genes.

reaction | equation | compartment | EC | gene rule | PMID
R08557 | Chloride ion + Nadide <=> Betaine aldehyde + Reduced nicotinamide adenine dinucleotide + H+ | cytosol | 1.1.1.1 | Gthg01729 or Gthg01016 or Gthg00484 or Gthg00262 or Gthg04441 or Gthg04017 or Gthg02251 or Gthg04107 or Gthg04110 | -
R08558 | Chloride ion + NADP+ <=> Betaine aldehyde + Reduced nicotinamide adenine dinucleotide phosphate + H+ | cytosol | 1.1.1.1 | Gthg00484 or Gthg00262 or Gthg01016 or Gthg04441 or Gthg02251 or Gthg04107 or Gthg04017 or Gthg04110 or Gthg01729 | -
R03443 | N-Acetyl-L-glutamyl 5-phosphate + Reduced nicotinamide adenine dinucleotide phosphate + H+ <=> 2-Acetamido-5-oxopentanoate + NADP+ + Orthophosphoric acid | cytosol | 1.2.1.38 | Gthg00305 | -
R01845 | H2O + D-altro-Heptulose 1,7-biphosphate <=> Sedoheptulose 7-phosphate + Orthophosphoric acid | cytosol | 3.1.3.11, 3.1.3.37 | Gthg04101 | -
R01968 | H2O + Deoxyguanylic acid <=> Deoxyguanosine + Orthophosphoric acid | cytosol | 3.1.3.5, 3.1.3.89 | Gthg01523 or Gthg03294 | -
R01967 | tRNA(Glu) + Deoxyguanosine <=> Deoxyguanylic acid + ADP | cytosol | 2.7.1.113 | Gthg03939 | -
R02088 | 2’-Deoxyadenosine 5’-phosphate + H2O <=> 2’-Deoxyadenosine + Orthophosphoric acid | cytosol | 3.1.3.5, 3.1.3.89 | Gthg03294 or Gthg01523 | -
R02089 | tRNA(Glu) + 2’-Deoxyadenosine <=> 2’-Deoxyadenosine 5’-phosphate + ADP | cytosol | 2.7.1.76 | Gthg03940 | -
R02111 | Orthophosphoric acid + 1,4-alpha-D-Glucan <=> alpha-D-Glucose 1-phosphate + (1,4-alpha-D-Glucosyl)n+1 | cytosol | 2.4.1.1 | Gthg03135 | -
R02110 | (1,4-alpha-D-Glucosyl)n+1 <=> 1,4-alpha-D-Glucan | cytosol | 2.4.1.18 | Gthg03139 | -
R02108 | H2O + 1,4-alpha-D-Glucan <=> Dextrin | cytosol | 3.2.1.1 | Gthg00251 | -
R01791 | H2O + Dextrin <=> alpha-D-Glucose | cytosol | 3.2.1.3, 3.2.1.10 | Gthg00450 or Gthg00082 | -
R00802 | H2O + Cane sugar <=> alpha-D-Glucose + beta-Fruit sugar | cytosol | 3.2.1.20, 3.2.1.26, 3.2.1.48 | Gthg00134 or Gthg04047 | -
R00878 | alpha-D-Glucose <=> Levulose | cytosol | 5.3.1.5 | Gthg01371 | -
R03232 | Levulose <=> D-Fructose 1-phosphate | cytosol | 2.7.1.69 | Gthg01276 | -
R02568 | D-Fructose 1-phosphate <=> 3-Hydroxy-2-oxopropyl phosphate + D-Glyceraldehyde | cytosol | 4.1.2.13 | Gthg04098 | -
R01786 | tRNA(Glu) + alpha-D-Glucose => alpha-D-Glucose 6-phosphate + ADP | cytosol | 2.7.1.1, 2.7.1.2 | Gthg02667 or Gthg02637 | -
R00959 | alpha-D-Glucose 6-phosphate <=> alpha-D-Glucose 1-phosphate | cytosol | 5.4.2.2, 5.4.2.5 | Gthg00084 or Gthg01565 | -
R00955 | UDP-glucose + alpha-D-Galactose 1-phosphate <=> alpha-D-Glucose 1-phosphate + UDP-D-galactopyranose | cytosol | 2.7.7.12 | Gthg00000 | -
R00291 | UDP-glucose <=> UDP-D-galactopyranose | cytosol | 5.1.3.2 | Gthg03565 or Gthg02333 | -
R02739 | beta-D-Glucose 6-phosphate <=> alpha-D-Glucose 6-phosphate | cytosol | 5.1.3.15, 5.3.1.9 | Gthg00253 or Gthg03228 | 14275652
R02740 | alpha-D-Glucose 6-phosphate <=> beta-D-Fructose 6-phosphate | cytosol | 5.3.1.9 | Gthg00253 or Gthg03228 | -
R03321 | beta-D-Glucose 6-phosphate <=> beta-D-Fructose 6-phosphate | cytosol | 5.3.1.9 | Gthg00253 or Gthg03228 | -
R04779 | tRNA(Glu) + beta-D-Fructose 6-phosphate <=> beta-D-Fructose 1,6-bisphosphate + ADP | cytosol | 2.7.1.11 | Gthg02999 | -
R04780 | H2O + beta-D-Fructose 1,6-bisphosphate <=> beta-D-Fructose 6-phosphate + Orthophosphoric acid | cytosol | 3.1.3.11 | Gthg04101 | -
R02237 | tRNA(Glu) + 7,8-Dihydropteroate + Glutamate <=> 7,8-Dihydrofolic acid + ADP + Orthophosphoric acid | cytosol | 6.3.2.12, 6.3.2.17 | Gthg02878 | -
R02296 | Ribose 1-phosphate + Cytosine <=> Cytidine + Orthophosphoric acid | cytosol | 2.4.2.2 | Gthg02523 | -
R01878 | Cytidine + H2O <=> Uridine + Ammonia | cytosol | 3.5.4.5 | Gthg02715 | -
R02332 | Uridine + 2’-Deoxyuridine 5’-triphosphate <=> UMP + 2’-Deoxyuridine 5’-diphosphate | cytosol | 2.7.1.48 | Gthg02779 | -
R02098 | tRNA(Glu) + Deoxyuridine 5’-phosphate <=> 2’-Deoxyuridine 5’-diphosphate + ADP | cytosol | 2.7.4.4, 2.7.4.9 | Gthg01606 or Gthg01607 or Gthg03920 | -
R02331 | 2’-Deoxyuridine 5’-diphosphate + tRNA(Glu) <=> ADP + 2’-Deoxyuridine 5’-triphosphate | cytosol | 2.7.4.6 | Gthg03789 or Gthg02398 | -
R02301 | H+ + L(-)-5-Formyl-5,6,7,8-tetrahydrofolic acid + tRNA(Glu) <=> ADP + Orthophosphoric acid + 5,10-Methenyltetrahydrofolate | cytosol | 6.3.3.2 | Gthg02674 | -
R04326 | 5,10-Methenyltetrahydrofolate + H2O + N1-(5-Phospho-D-ribosyl)glycinamide <=> Tetrahydrofolate + N-Formyl-GAR | cytosol | 2.1.2.2 | Gthg04356 | -
R04560 | 10-Formyltetrahydrofolate + 1-(5’-Phosphoribosyl)-5-amino-4-imidazolecarboxamide <=> Tetrahydrofolate + 5’-Phosphoribosyl-5-formamido-4-imidazolecarboxamide | cytosol | 2.1.2.3 | Gthg04357 | -
R01127 | H2O + Inosine monophosphate <=> 5’-Phosphoribosyl-5-formamido-4-imidazolecarboxamide | cytosol | 2.1.2.3, 3.5.4.10 | Gthg04357 | -
R04463 | N-Formyl-GAR + H2O + tRNA(Glu) + L-Glutamine <=> 2-(Formamido)-N1-(5-phospho-D-ribosyl)acetamidine + ADP + Orthophosphoric acid + Glutamate | cytosol | 6.3.5.3 | Gthg04353 or Gthg04351 or Gthg04352 | -
R02282 | Glutamate + N2-Acetyl-L-ornithine <=> N-Acetyl-L-glutamate + (S)-2,5-Diaminovaleric acid | cytosol | 2.3.1.35 | Gthg00306 | -
R02649 | N-Acetyl-L-glutamate + tRNA(Glu) <=> N-Acetyl-L-glutamyl 5-phosphate + ADP | cytosol | 2.7.2.8 | Gthg00307 | -
R00551 | L-Arginine + H2O <=> Carbamide + (S)-2,5-Diaminovaleric acid | cytosol | 3.5.3.1 | Gthg03751 | -
R00131 | Carbamide + H2O <=> CO2 + 2 Ammonia | cytosol | 3.5.1.5 | Gthg01301 or Gthg01300 or Gthg01299 | -
R01157 | H2O + Agmatine <=> 1,4-Diaminobutane + Carbamide | cytosol | 3.5.3.11 | Gthg04078 or Gthg01313 | -
R04208 | tRNA(Glu) + 2-(Formamido)-N1-(5-phospho-D-ribosyl)acetamidine <=> 1-(5-Phospho-D-ribosyl)-5-aminoimidazole + ADP + Orthophosphoric acid | cytosol | 6.3.3.1 | Gthg04355 | -
R04209 | 1-(5-Phospho-D-ribosyl)-5-amino-4-imidazolecarboxylate <=> 1-(5-Phospho-D-ribosyl)-5-aminoimidazole + CO2 | cytosol | 4.1.1.21 | Gthg04347 | -
R07404 | 1-(5-Phospho-D-ribosyl)-5-aminoimidazole + tRNA(Glu) + HCO3- <=> 5-Carboxyamino-1-(5-phospho-D-ribosyl)imidazole + ADP + Orthophosphoric acid | cytosol | 6.3.4.18 | Gthg04348 | -
R07405 | 5-Carboxyamino-1-(5-phospho-D-ribosyl)imidazole <=> 1-(5-Phospho-D-ribosyl)-5-amino-4-imidazolecarboxylate | cytosol | 5.4.99.18 | Gthg00000 | -
R04591 | 1-(5-Phospho-D-ribosyl)-5-amino-4-imidazolecarboxylate + tRNA(Glu) + 2-Aminosuccinic acid <=> 1-(5’-Phosphoribosyl)-5-amino-4-(N-succinocarboxamide)-imidazole + ADP + Orthophosphoric acid | cytosol | 6.3.2.6 | Gthg04350 | -
R03013 | L-Histidinol phosphate + H2O <=> L-Histidinol + Orthophosphoric acid | cytosol | 3.1.3.15 | Gthg03039 or Gthg02458 | -
R03460 | Shikimate 5-phosphate + Phosphoenolpyruvic acid <=> Orthophosphoric acid + O5-(1-Carboxyvinyl)-3-phosphoshikimate | cytosol | 2.5.1.19 | Gthg02385 | -
R04144 | tRNA(Glu) + 5-Phospho-D-ribosylamine + Gly <=> N1-(5-Phospho-D-ribosyl)glycinamide + ADP + Orthophosphoric acid | cytosol | 6.3.4.13 | Gthg04358 | -
R04457 | 6-(1-D-Ribitylamino)-5-aminouracil + 1-Deoxy-L-glycero-tetrulose 4-phosphate <=> 6,7-Dimethyl-8-(D-ribityl)lumazine + Orthophosphoric acid + 2 H2O | cytosol | 2.5.1.78 | Gthg00000 | -
R00066 | 2 6,7-Dimethyl-8-(D-ribityl)lumazine <=> 7,8-Dimethyl-10-ribitylisoalloxazine + 6-(1-D-Ribitylamino)-5-aminouracil | cytosol | 2.5.1.9 | Gthg02501 or Gthg02499 | -
R00549 | 7,8-Dimethyl-10-ribitylisoalloxazine + tRNA(Glu) <=> ADP + FMN | cytosol | 2.7.1.26 | Gthg00792 or Gthg02118 | -
R05706 | Reduced nicotinamide adenine dinucleotide phosphate + H+ + FMN <=> FMNH2 + NADP+ | cytosol | 1.5.1.38, 1.5.1.39, 1.5.1.- | Gthg02933 or Gthg03633 or Gthg00870 or Gthg03741 or Gthg04180 | -
R07280 | H2O + 5-Amino-6-(5-phospho-D-ribitylamino)uracil <=> 6-(1-D-Ribitylamino)-5-aminouracil + Orthophosphoric acid | cytosol | 3.1.3.- | Gthg02177 or Gthg03440 | -
R04620 | 7,8-Dihydroneopterin 3’-triphosphate + 3 H2O <=> Dihydroneopterin + 3 Orthophosphoric acid | cytosol | 3.1.3.1 | Gthg01289 | -
R03504 | Dihydroneopterin <=> Hydroxyacetaldehyde + 2-Amino-4-hydroxy-6-hydroxymethyl-7,8-dihydropteridine | cytosol | 4.1.2.25 | Gthg03871 | -
R03066 | 2-Amino-4-hydroxy-6-hydroxymethyl-7,8-dihydropteridine + p-Aminobenzoate <=> 7,8-Dihydropteroate + H2O | cytosol | 2.5.1.15 | Gthg03872 | -
R03503 | 2-Amino-4-hydroxy-6-hydroxymethyl-7,8-dihydropteridine + tRNA(Glu) <=> 7,8-Dihydropterin pyrophosphate + Adenosine 5’-monophosphate | cytosol | 2.7.6.3 | Gthg03870 | -
R03036 | H2O + 3’-Dephospho-CoA <=> Phosphopantetheine + Adenosine 5’-monophosphate | cytosol | 3.6.1.9 | Gthg02928 | -
R03269 | (R)-4’-Phosphopantothenoyl-L-cysteine <=> Phosphopantetheine + CO2 | cytosol | 4.1.1.36 | Gthg00692 | -
R07302 | (R)-1-Aminopropan-2-ol + Adenosylcobyric acid + tRNA(Glu) <=> Adenosyl cobinamide + ADP + Orthophosphoric acid | cytosol | 6.3.1.10 | Gthg02468 | -
R06088 | H2O + Melibiose <=> alpha-D-Glucose + beta-Fruit sugar | cytosol | 3.2.1.20, 3.2.1.26, 3.2.1.48 | Gthg04047 or Gthg00134 | -
R02421 | Adenosine diphosphoglucose <=> ADP + (1,4-alpha-D-Glucosyl)n+1 | cytosol | 2.4.1.21 | Gthg03136 | -
R03458 | Reduced nicotinamide adenine dinucleotide phosphate + 5-Amino-6-(5’-phosphoribosylamino)uracil + H+ <=> NADP+ + 5-Amino-6-(5-phospho-D-ribitylamino)uracil | cytosol | 1.1.1.193 | Gthg02502 | -
R04109 | Reduced nicotinamide adenine dinucleotide phosphate + H+ + L-Glutamyl-tRNA(Glu) <=> (S)-4-Amino-5-oxopentanoate + NADP+ | cytosol | 1.2.1.70 | Gthg02889 | -
R02272 | (S)-4-Amino-5-oxopentanoate <=> 5-Amino-4-oxovaleric acid | cytosol | 5.4.3.8 | Gthg02884 or Gthg04663 | -
R00036 | 2 5-Amino-4-oxovaleric acid <=> Porphobilinogen + 2 H2O | cytosol | 4.2.1.24 | Gthg02885 | -
R00084 | H2O + 4 Porphobilinogen <=> Hydroxymethylbilane + 4 Ammonia | cytosol | 2.5.1.61 | Gthg02887 | -
R03165 | Hydroxymethylbilane <=> Uroporphyrinogen III + H2O | cytosol | 4.2.1.75 | Gthg01416 or Gthg02886 | -
R03197 | Coproporphyrinogen III + 4 CO2 <=> Uroporphyrinogen III | cytosol | 4.1.1.37 | Gthg00196 | -
R04199 | (2S,4S)-4-Hydroxy-2,3,4,5-tetrahydrodipicolinate + Reduced nicotinamide adenine dinucleotide phosphate + H+ <=> NADP+ + delta1-Piperidine-2,6-dicarboxylate | cytosol | 1.17.1.8 | Gthg02372 | -
R05068 | (R)-3-Hydroxy-3-methyl-2-oxopentanoate + Reduced nicotinamide adenine dinucleotide phosphate + H+ <=> NADP+ + (R)-2,3-Dihydroxy-3-methylpentanoate | cytosol | 1.1.1.86 | Gthg02902 | -
R05070 | (R)-2,3-Dihydroxy-3-methylpentanoate <=> (3S)-3-Methyl-2-oxopentanoate + H2O | cytosol | 4.2.1.9 | Gthg02263 | -
R04953 | Hexanoyl-[acp] + NADP+ <=> 3-Oxohexanoyl-[acyl-carrier protein] + Reduced nicotinamide adenine dinucleotide phosphate + H+ | cytosol | 1.1.1.100, 2.3.1.85, 2.3.1.86, 2.3.1.- | Gthg00524 | -
R04952 | Butanoyl-[acp] + Malonyl-[acyl-carrier protein] <=> [Acyl-carrier protein] + CO2 + 3-Oxohexanoyl-[acyl-carrier protein] | cytosol | 2.3.1.-, 2.3.1.41, 2.3.1.85, 2.3.1.86, 2.3.1.179 | Gthg00322 or Gthg00323 | -
R04355 | Acetyl-[acyl-carrier protein] + Malonyl-[acyl-carrier protein] <=> Acetoacetyl-[acp] + CO2 + [Acyl-carrier protein] | cytosol | 2.3.1.-, 2.3.1.41, 2.3.1.85, 2.3.1.86, 2.3.1.179 | Gthg00322 or Gthg00323 | -
R04533 | Acetyl-[acyl-carrier protein] + Malonyl-[acyl-carrier protein] <=> Acetoacetyl-[acp] + CO2 + [Acyl-carrier protein] | cytosol | 1.1.1.100, 2.3.1.85, 2.3.1.86, 2.3.1.- | Gthg00524 | -
R01626 | Malonyl-CoA + [Acyl-carrier protein] <=> CoA-SH + Malonyl-[acyl-carrier protein] | cytosol | 2.3.1.39, 2.3.1.85, 2.3.1.86, 2.3.1.- | Gthg00000 | -
R05332 | Acetyl-CoA + alpha-D-Glucosamine 1-phosphate <=> N-Acetyl-alpha-D-glucosamine 1-phosphate + CoA-SH | cytosol | 2.3.1.157 | Gthg03901 | -
R00851 | D-Glycerol 1-phosphate + Acetyl-CoA <=> Acyl coenzyme A + CoA-SH | cytosol | 2.3.1.15 | Gthg00000 | -
R02241 | Acyl coenzyme A + Acetyl-CoA <=> Phosphatidic acid + CoA-SH | cytosol | 2.3.1.51 | Gthg00000 | -
R01799 | Phosphatidic acid [cytosol] + CTP [cytosol] <=> CDP-1,2-diacylglycerol [extraorganism] + Diphosphoric acid [cytosol] | several | 2.7.7.41 | Gthg00000 | -
R05633 | CTP + 2-C-Methyl-D-erythritol 4-phosphate <=> 4-(Cytidine 5’-diphospho)-2-C-methyl-D-erythritol + Diphosphoric acid | cytosol | 2.7.7.60 | Gthg03837 | -
R05634 | tRNA(Glu) + 4-(Cytidine 5’-diphospho)-2-C-methyl-D-erythritol <=> 2-Phospho-4-(cytidine 5’-diphospho)-2-C-methyl-D-erythritol + ADP | cytosol | 2.7.1.148 | Gthg03905 | -
R05637 | 2-Phospho-4-(cytidine 5’-diphospho)-2-C-methyl-D-erythritol <=> 2-C-Methyl-D-erythritol 2,4-cyclodiphosphate + Cytidine-5’-monophosphate | cytosol | 4.6.1.12 | Gthg03836 | -
R04957 | Hexanoyl-[acp] + Malonyl-[acyl-carrier protein] <=> 3-Oxooctanoyl-[acyl-carrier protein] + CO2 + [Acyl-carrier protein] | cytosol | 2.3.1.-, 2.3.1.41, 2.3.1.85, 2.3.1.86, 2.3.1.179 | Gthg00322 or Gthg00323 | -
R04536 | (3R)-3-Hydroxyoctanoyl-[acyl-carrier protein] + NADP+ <=> 3-Oxooctanoyl-[acyl-carrier protein] + Reduced nicotinamide adenine dinucleotide phosphate + H+ | cytosol | 1.1.1.100, 2.3.1.85, 2.3.1.86, 2.3.1.- | Gthg00524 | -
R04534 | (3R)-3-Hydroxydecanoyl-[acyl-carrier protein] + NADP+ <=> 3-Oxodecanoyl-[acyl-carrier protein] + Reduced nicotinamide adenine dinucleotide phosphate | cytosol | 1.1.1.100, 2.3.1.85, 2.3.1.86, 2.3.1.- | Gthg00524 | -
R04960 | Octanoyl-[acp] + Malonyl-[acyl-carrier protein] <=> 3-Oxodecanoyl-[acyl-carrier protein] + CO2 + [Acyl-carrier protein] | cytosol | 2.3.1.-, 2.3.1.41, 2.3.1.85, 2.3.1.86, 2.3.1.179 | Gthg00322 or Gthg00323 | -
R04963 | Decanoyl-[acyl-carrier protein] + Malonyl-[acyl-carrier protein] <=> 3-Oxododecanoyl-[acp] + CO2 + [Acyl-carrier protein] | cytosol | 2.3.1.-, 2.3.1.41, 2.3.1.85, 2.3.1.86, 2.3.1.179 | Gthg00322 or Gthg00323 | -
R04964 | (R)-3-Hydroxydodecanoyl-[acp] + NADP+ <=> 3-Oxododecanoyl-[acp] + Reduced nicotinamide adenine dinucleotide phosphate + H+ | cytosol | 1.1.1.100, 2.3.1.85, 2.3.1.86, 2.3.1.- | Gthg00524 | -
R04566 | (3R)-3-Hydroxytetradecanoyl-[acyl-carrier protein] + NADP+ <=> Myristoyl-[acyl-carrier protein] + Reduced nicotinamide adenine dinucleotide phosphate + H+ | cytosol | 1.1.1.100, 2.3.1.85, 2.3.1.86, 2.3.1.- | Gthg00524 | -
R04966 | Myristoyl-[acyl-carrier protein] + Nadide <=> trans-Tetradec-2-enoyl-[acyl-carrier protein] + Reduced nicotinamide adenine dinucleotide + H+ | cytosol | 1.3.1.9, 2.3.1.- | Gthg00355 | -
R04568 | (3R)-3-Hydroxytetradecanoyl-[acyl-carrier protein] <=> trans-Tetradec-2-enoyl-[acyl-carrier protein] + H2O | cytosol | 2.3.1.85, 2.3.1.86, 2.3.1.-, 4.2.1.59 | Gthg04165 | -
R04429 | Butanoyl-[acp] + Nadide <=> But-2-enoyl-[acyl-carrier protein] + Reduced nicotinamide adenine dinucleotide + H+ | cytosol | 1.3.1.9, 2.3.1.- | Gthg00355 | -
R04955 | Hexanoyl-[acp] + Nadide <=> D-3-Hydroxyhexanoyl-[acyl-carrier protein] + Reduced nicotinamide adenine dinucleotide + H+ | cytosol | 1.3.1.9, 2.3.1.- | Gthg00355 | -
R04954 | Hexanoyl-[acp] <=> D-3-Hydroxyhexanoyl-[acyl-carrier protein] + H2O | cytosol | 2.3.1.85, 2.3.1.86, 2.3.1.-, 4.2.1.59 | Gthg04165 | -
R04961 | (3R)-3-Hydroxydecanoyl-[acyl-carrier protein] + Nadide <=> trans-2-Decenoyl-[acyl-carrier protein] + Reduced nicotinamide adenine dinucleotide + H+ | cytosol | 1.3.1.9, 2.3.1.- | Gthg00355 | -
R04535 | (3R)-3-Hydroxydecanoyl-[acyl-carrier protein] <=> trans-2-Decenoyl-[acyl-carrier protein] + H2O | cytosol | 2.3.1.85, 2.3.1.86, 2.3.1.-, 4.2.1.59 | Gthg04165 | -
R04724 | Lauroyl-[acyl-carrier protein] + Nadide <=> trans-Dodec-2-enoyl-[acp] + Reduced nicotinamide adenine dinucleotide + H+ | cytosol | 1.3.1.9, 2.3.1.- | Gthg00355 | -
R04965 | (R)-3-Hydroxydodecanoyl-[acp] <=> trans-Dodec-2-enoyl-[acp] + H2O | cytosol | 2.3.1.85, 2.3.1.86, 2.3.1.-, 4.2.1.59 | Gthg06145 | -
R04726 | 3-Oxotetradecanoyl-[acp] + Malonyl-[acyl-carrier protein] <=> trans-Dodec-2-enoyl-[acp] + CO2 + [Acyl-carrier protein] | cytosol | 2.3.1.-, 2.3.1.41, 2.3.1.85, 2.3.1.86, 2.3.1.179 | Gthg00322 or Gthg00323 | -
R04968 | Myristoyl-[acyl-carrier protein] + Malonyl-[acyl-carrier protein] <=> 3-Oxohexadecanoyl-[acp] + CO2 + [Acyl-carrier protein] | cytosol | 2.3.1.-, 2.3.1.41, 2.3.1.85, 2.3.1.86, 2.3.1.179 | Gthg00322 or Gthg00323 | -
R04543 | (R)-3-Hydroxyhexadecanoyl-[acyl-carrier protein] + NADP+ <=> 3-Oxohexadecanoyl-[acp] + Reduced nicotinamide adenine dinucleotide phosphate + H+ | cytosol | 1.1.1.100, 2.3.1.85, 2.3.1.86, 2.3.1.- | Gthg00524 | -
R04969 | 3-Oxohexadecanoyl-[acp] + Nadide <=> trans-Hexadec-2-enoyl-[acyl-carrier protein] + Reduced nicotinamide adenine dinucleotide + H+ | cytosol | 1.3.1.9, 2.3.1.- | Gthg00355 | -
R04544 | (R)-3-Hydroxyhexadecanoyl-[acyl-carrier protein] <=> trans-Hexadec-2-enoyl-[acyl-carrier protein] + H2O | cytosol | 2.3.1.85, 2.3.1.86, 2.3.1.-, 4.2.1.59 | Gthg04165 | -
R00833 | Succinyl coenzyme A <=> L-Methylmalonyl-CoA | cytosol | 5.4.99.2 | Gthg04092 or Gthg02564 or Gthg02565 | -
R02765 | D-Methylmalonyl-CoA <=> L-Methylmalonyl-CoA | cytosol | 5.1.99.1 | Gthg02553 | -
R01652 | 2-Oxo-4-methyl-3-carboxypentanoate + CO2 <=> 4-Methyl-2-oxopentanoate | cytosol | 1.1.1.85 | - | -
R04204 | (2S,3S)-3-Hydroxy-2-methylbutanoyl-CoA <=> 2-Methyl-3-acetoacetyl-CoA + H2O | cytosol | 4.2.1.17 | Gthg02239 or Gthg02240 or Gthg03320 or Gthg01064 | -
R10147 | Aspartate beta-semialdehyde + Pyruvic acid <=> (2S,4S)-4-Hydroxy-2,3,4,5-tetrahydrodipicolinate + H2O | cytosol | 4.3.3.7 | Gthg03351 or Gthg00803 | -
R03260 | O4-Succinyl-L-homoserine + L-Cysteine <=> L-Cystathionine + Butanedionic acid | cytosol | 2.5.1.48 | Gthg00380 | -
R01001 | L-Cystathionine + H2O <=> 2-Oxobutyric acid + Ammonia + L-Cysteine | cytosol | 4.4.1.1 | Gthg02771 | -
R00899 | Cys-Gly + H2O <=> Gly + L-Cysteine | cytosol | 3.4.11.1, 3.4.11.2, 3.4.11.23, 3.4.13.- | Gthg03248 or Gthg03075 | -
R03425 | Gly + H-Protein-lipoyllysine <=> CO2 + S-Aminomethyldihydrolipoylprotein | cytosol | 1.4.4.2 | Gthg02641 or Gthg02642 | -
R07463 | Gly + Oxygen <=> Iminoglycine + Oxydol | cytosol | 1.4.3.19 | Gthg00147 | -
R01867 | (S)-4,5-Dihydroorotate + Oxygen <=> Uracil-6-carboxylic acid + Oxydol | cytosol | 1.3.98.1 | Gthg00670 or Gthg00669 | -
R03222 | Protoporphyrinogen IX + 3 Oxygen <=> Protoporphyrin IX + 3 Oxydol | cytosol | 1.3.3.4 | Gthg00198 | -
R00310 | Protoporphyrin IX + Fe(II) <=> Protoheme IX + 2 H+ | cytosol | 4.99.1.1 | Gthg00197 | -
R08648 | Pyruvic acid + 2-Oxobutyric acid <=> CO2 + (S)-2-Aceto-2-hydroxybutanoate | cytosol | 2.2.1.6 | Gthg04521 or Gthg02903 or Gthg02904 | -
R05069 | (S)-2-Aceto-2-hydroxybutanoate <=> (R)-3-Hydroxy-3-methyl-2-oxopentanoate | cytosol | 1.1.1.86, 5.4.99.3 | Gthg02902 | -
R02735 | LL-2,6-Diaminoheptanedioate <=> meso-Diaminoheptanedioate | cytosol | 5.1.1.7 | Gthg03259 | -
R00451 | meso-Diaminoheptanedioate <=> CO2 + 2,6-Diaminohexanoic acid | cytosol | 4.1.1.20 | Gthg02507 or Gthg02508 | -
R02320 | Pyruvic acid <=> Phosphoenolpyruvic acid | cytosol | 2.7.1.40 | Gthg02998 | -
R00658 | D-Glycerate 2-phosphate <=> H2O + Phosphoenolpyruvic acid | cytosol | 4.2.1.11 | Gthg03406 | -
R05636 | Glyceraldehyde 3-phosphate + Pyruvic acid <=> 1-Deoxy-D-xylulose 5-phosphate + CO2 | cytosol | 2.2.1.7 | Gthg02601 | -
R05688 | 1-Deoxy-D-xylulose 5-phosphate + H+ <=> NADP+ + 2-C-Methyl-D-erythritol 4-phosphate | cytosol | 1.1.1.267 | Gthg00779 | -
R01859 | HCO3- + tRNA(Glu) + Propionyl coenzyme A => D-Methylmalonyl-CoA + ADP + Orthophosphoric acid | cytosol | 6.4.1.3 | Gthg01951 or Gthg01947 | -
R04958 | Octanoyl-[acp] + Nadide <=> trans-Oct-2-enoyl-[acyl-carrier protein] + GTP + H+ | cytosol | 1.3.1.9, 2.3.1.- | Gthg00355 | -
R04537 | (3R)-3-Hydroxyoctanoyl-[acyl-carrier protein] <=> trans-Oct-2-enoyl-[acyl-carrier protein] + H2O | cytosol | 2.3.1.85, 2.3.1.86, 2.3.1.-, 4.2.1.59 | Gthg04165 | -
R03314 | L-Glutamate 5-semialdehyde <=> (S)-1-Pyrroline-5-carboxylate + H2O | cytosol | - | - | -
R03172 | (S)-2-Methylbutanoyl-CoA <=> (E)-2-Methylcrotonoyl-CoA | cytosol | 1.3.8.1, 1.3.8.7, 1.3.99.12 | Gthg04759 or Gthg02147 | -
R10404 | S-Adenosylmethionine <=> S-Adenosylhomocysteine | cytosol | 2.1.1.- | Gthg00000 | -
R04037 | H2O + Phosphoribosyl-AMP <=> N-(5’-Phosphoribosylformimino)-5-amino-1-(5’’-phosphoribosyl)-4-imidazolecarboxamide | cytosol | 3.5.4.19 | Gthg03424 | -
R04640 | N-(5’-Phosphoribosylformimino)-5-amino-1-(5’’-phosphoribosyl)-4-imidazolecarboxamide <=> Phosphoribulosyl-formimino-AICAR-phosphate | cytosol | 5.3.1.16 | Gthg03426 | -
R07263 | 2-Succinylbenzoyl-CoA <=> 1,4-Dihydroxy-2-naphthoyl-CoA + H2O | cytosol | 4.1.3.36 | Gthg03127 or Gthg01247 | -
R02340 | (1S,2R)-1-C-(Indol-3-yl)glycerol 3-phosphate <=> Glyceraldehyde 3-phosphate + 2,3-Benzopyrrole | cytosol | 4.1.2.8, 4.2.1.20 | Gthg02389 or Gthg02388 | -
R07281 | D-Ribulose 5-phosphate <=> 1-Deoxy-L-glycero-tetrulose 4-phosphate + Formic acid | cytosol | 4.1.99.12 | Gthg02500 | -
R02604 | 2-Hydroxymuconate semialdehyde + H2O <=> Formic acid + 2-Oxopent-4-enoate | cytosol | 3.7.1.9 | Gthg02112 | -
R02601 | H2O + 2-Oxopent-4-enoate <=> 4-Hydroxy-2-oxopentanoate | cytosol | 4.2.1.80 | Gthg04764 | -
R02602 | (Z)-5-Oxohex-2-enedioate <=> 2-Oxopent-4-enoate + CO2 | cytosol | 4.1.1.77 | Gthg02108 or Gthg04767 | -
R05046 | Formamidopyrimidine nucleoside triphosphate + H2O <=> 2,5-Diaminopyrimidine nucleoside triphosphate + Formic acid | cytosol | 3.5.4.16 | Gthg02404 | -
R05048 | 2,5-Diaminopyrimidine nucleoside triphosphate <=> 2,5-Diamino-6-(5’-triphosphoryl-3’,4’-trihydroxy-2’-oxopentyl)-amino-4-oxopyrimidine | cytosol | 3.5.4.16 | Gthg02404 | -
R04639 | 7,8-Dihydroneopterin 3’-triphosphate + H2O <=> 2,5-Diamino-6-(5’-triphosphoryl-3’,4’-trihydroxy-2’-oxopentyl)-amino-4-oxopyrimidine | cytosol | 3.5.4.16 | Gthg02404 | -
R03018 | tRNA(Glu) + (R)-Pantothenate <=> ADP + D-4’-Phosphopantothenate | cytosol | 2.7.1.33 | Gthg03878 | -
R00124 | ADP <=> tRNA(Glu) | cytosol | 2.7.4.6 | Gthg03789 or Gthg02398 | -
R00156 | tRNA(Glu) + UDP <=> ADP + Uridine triphosphate | cytosol | 2.7.4.6 | Gthg02398 or Gthg03789 | -
R00847 | 1,2,3-Propanetriol + tRNA(Glu) <=> ADP + D-Glycerol 1-phosphate | cytosol | 2.7.1.30 | Gthg00938 | -
R01092 | D-Galactose + tRNA(Glu) <=> ADP + alpha-D-Galactose 1-phosphate | cytosol | 2.7.1.6 | Gthg02334 | -
R10619 | D-Galactose <=> alpha-D-Galactose 1-phosphate | cytosol | 5.1.3.3 | Gthg01369 | -
R01514 | Glycerate + tRNA(Glu) <=> 3-Phosphoglycerate + ADP | cytosol | 2.7.1.31 | Gthg04005 or Gthg04186 | -
R01518 | 3-Phosphoglycerate <=> D-Glycerate 2-phosphate | cytosol | 5.4.2.11, 5.4.2.12 | Gthg03407 | -
R01737 | tRNA(Glu) + D-Gluconic acid <=> 6-Phospho-D-gluconate + ADP | cytosol | 2.7.1.12 | Gthg01291 | -
R02412 | 3,4,5-Trihydroxy-1-cyclohexenecarboxylic acid + tRNA(Glu) <=> Shikimate 5-phosphate + ADP | cytosol | 2.7.1.71 | Gthg02272 | -
R02439 | L-erythro-Pentulose + tRNA(Glu) <=> L-Ribulose 5-phosphate + ADP | cytosol | 2.7.1.16 | Gthg01349 | -
R03471 | 4-Amino-2-methyl-5-pyrimidinemethanol + tRNA(Glu) <=> 4-Amino-5-phosphomethyl-2-methylpyrimidine + ADP | cytosol | 2.7.1.49 | Gthg04037 or Gthg02097 | -
R04509 | tRNA(Glu) + 4-Amino-5-phosphomethyl-2-methylpyrimidine <=> 4-Amino-2-methyl-5-diphosphomethylpyrimidine + ADP | cytosol | 2.7.4.7 | Gthg04037 or Gthg02097 | -
R03223 | 4-Amino-2-methyl-5-diphosphomethylpyrimidine + 4-Methyl-5-(2-phosphono-oxyethyl)thiazole => Thiamin monophosphate + Diphosphoric acid | cytosol | 2.5.1.3 | Gthg02096 or Gthg00146 | -
R04448 | tRNA(Glu) + 4-Methyl-5-(2’-hydroxyethyl)-thiazole <=> 4-Methyl-5-(2-phosphono-oxyethyl)thiazole + ADP | cytosol | 2.7.1.50 | Gthg02098 | -
R08572 | Glycerate + tRNA(Glu) => D-Glycerate 2-phosphate + ADP | cytosol | 2.7.1.165 | Gthg02000 or Gthg04005 or Gthg03440 or Gthg04186 | - Closed in the default model.
R01688 | tRNA(Glu) + Butanoate <=> Butanoylphosphate + ADP | cytosol | 2.7.2.7 | Gthg00000 | -
R02060 | D-Glucosamine phosphate <=> alpha-D-Glucosamine 1-phosphate | cytosol | 5.4.2.10 | Gthg03746 | -
R03457 | D-erythro-1-(Imidazol-4-yl)glycerol 3-phosphate <=> Imidazole-acetol phosphate + H2O | cytosol | 4.2.1.19 | Gthg03428 | -
R00566 | L-Arginine <=> Agmatine + CO2 | cytosol | 4.1.1.19 | Gthg03921 or Gthg00575 | -
R03968 | (2S)-2-Hydroxy-2-isopropylsuccinic acid <=> 2-Isopropylmaleate + H2O | cytosol | 4.2.1.33 | Gthg02899 or Gthg02898 | -
R04001 | 2-Isopropylmaleate + H2O <=> 2-D-threo-Hydroxy-3-carboxy-isocaproate | cytosol | 4.2.1.33 | Gthg02898 or Gthg02899 | -
R00226 | 2 Pyruvic acid [extraorganism] <=> (2S)-2-Hydroxy-2-methyl-3-oxobutanoate [cytosol] + CO2 [extraorganism] | several | 2.2.1.6 | Gthg02903 or Gthg02904 | -
R00361 | Malic acid + quinone <=> keto-Oxaloacetate + hydroquinone | cytosol | 1.1.5.4 | Gthg00000 | -
R01731 | Prephenic acid + 2-Aminosuccinic acid <=> keto-Oxaloacetate + L-Arogenate | cytosol | 2.6.1.57, 2.6.1.78 | Gthg03232 or Gthg00536 | -
R00489 | 2-Aminosuccinic acid <=> CO2 + 3-Aminopropionic acid | cytosol | 4.1.1.11, 4.1.1.15 | Gthg01700 or Gthg02364 or Gthg01701 | -
R00905 | H2O + 3-Ureidopropanoate <=> CO2 + Ammonia + 3-Aminopropionic acid | cytosol | 3.5.1.6 | Gthg00991 | -
R04428 | Malonyl-CoA <=> (R)-3-Hydroxybutanoyl-[acyl-carrier protein] + H2O | cytosol | 2.3.1.85, 2.3.1.86, 2.3.1.-, 4.2.1.59 | Gthg04165 | -
R03599 | L-Selenocysteine + Reduced acceptor <=> Hydrogen selenide + L-Alanine | cytosol | 4.4.1.16 | Gthg01795 or Gthg02836 or Gthg03299 or Gthg01621 or Gthg02796 or Gthg03037 | -
R03459 | 2,5-Diamino-6-(5-phospho-D-ribosylamino)pyrimidin-4(3H)-one + H2O <=> Ammonia + 5-Amino-6-(5’-phosphoribosylamino)uracil | cytosol | 3.5.4.26 | Gthg02502 | -
R00414 | H2O + UDP-N-acetyl-alpha-D-glucosamine <=> 2-Acetamido-2-deoxy-D-mannose + UDP | cytosol | 3.2.1.183, 5.1.3.14 | Gthg03606 | -
R00420 | UDP-N-acetyl-alpha-D-glucosamine <=> UDP-N-acetyl-D-mannosamine | cytosol | 5.1.3.14 | Gthg03606 | -
R00428 | H2O + GTP <=> Formamidopyrimidine nucleoside triphosphate | cytosol | 3.5.4.16 | Gthg02404 | -
R00816 | Oxygen + Catechol <=> 2-Hydroxymuconate semialdehyde | cytosol | 1.13.11.2 | Gthg04757 or Gthg02116 or Gthg01720 | -
R02762 | 2-Hydroxymuconate semialdehyde <=> 2-Hydroxymuconate | cytosol | 1.2.1.85 | Gthg03674 | -
R03966 | 2-Hydroxymuconate <=> (Z)-5-Oxohex-2-enedioate | cytosol | 5.3.2.6 | Gthg00467 or Gthg04758 or Gthg04072 or Gthg02107 | -
R01279 | FAD + Palmitoyl-CoA <=> trans-Hexadec-2-enoyl-CoA + FADH2 | cytosol | 1.3.99.-, 1.3.3.6, 1.3.8.7, 1.3.8.8, 1.3.8.9 | Gthg04759 or Gthg03318 or Gthg00530 or Gthg00891 or Gthg02147 | -
R04738 | (S)-3-Hydroxyhexadecanoyl-CoA <=> trans-Hexadec-2-enoyl-CoA + H2O | cytosol | 4.2.1.17, 4.2.1.74 | Gthg01064 or Gthg03320 or Gthg02239 or Gthg02240 | -
R01432 | D-Xylose <=> D-Lyxulose | cytosol | 5.3.1.5 | Gthg01371 | -
R01663 | Deoxycytidylate + H2O <=> Deoxyuridine 5’-phosphate + Ammonia | cytosol | 3.5.4.12 | Gthg00000 | -
R01761 | L-Arabinopyranose <=> L-erythro-Pentulose | cytosol | 5.3.1.4 | Gthg01350 | -
R01993 | N-Carbamoyl-L-aspartate <=> (S)-4,5-Dihydroorotate + H2O | cytosol | 3.5.2.3 | Gthg00666 or Gthg01324 | -
R02269 | H2O + 2,4-Dioxotetrahydropyrimidine <=> 3-Ureidopropanoate | cytosol | 3.5.2.2 | Gthg00994 | -
R02630 | Mannose <=> D-Mannose 6-phosphate | cytosol | 2.7.1.69 | Gthg01614 | -
R01818 | D-Mannose 6-phosphate <=> D-Mannose 1-phosphate | cytosol | 5.4.2.8 | Gthg00084 or Gthg01565 | -
R03509 | N-(5-Phosphoribosyl)anthranilic acid <=> 1-(2-Carboxyphenylamino)-1-deoxy-D-ribulose 5-phosphate | cytosol | 5.3.1.24 | Gthg02390 | -
R03508 | 1-(2-Carboxyphenylamino)-1-deoxy-D-ribulose 5-phosphate <=> (1S,2R)-1-C-(Indol-3-yl)glycerol 3-phosphate + CO2 + H2O | cytosol | 4.1.1.48 | Gthg02391 | -
R03777 | Octanoyl-CoA + FAD <=> (2E)-Octenoyl-CoA + FADH2 | cytosol | 1.3.3.6, 1.3.8.7, 1.3.8.8, 1.3.99.- | Gthg04759 or Gthg02147 or Gthg03318 or Gthg00891 or Gthg00530 | -
R04746 | (S)-3-Hydroxycapryloyl-CoA <=> (2E)-Octenoyl-CoA + H2O | cytosol | 4.2.1.17, 4.2.1.74 | Gthg02239 or Gthg03320 or Gthg02240 or Gthg01064 | -
R03857 | Lauroyl-CoA + FAD <=> (2E)-Dodec-2-enoyl-CoA + FADH2 | cytosol | 1.3.3.6, 1.3.8.7, 1.3.8.8, 1.3.99.- | Gthg04759 or Gthg03318 or Gthg00530 or Gthg00891 or Gthg02147 | -
R04170 | (S)-3-Hydroxydodecanoyl-CoA <=> (2E)-Dodec-2-enoyl-CoA + H2O | cytosol | 4.2.1.17, 4.2.1.74 | Gthg02239 or Gthg02240 or Gthg03320 or Gthg01064 | -
R03990 | FAD + Myristoyl-CoA <=> trans-Tetradec-2-enoyl-CoA + FADH2 | cytosol | 1.3.99.-, 1.3.3.6, 1.3.8.7, 1.3.8.8, 1.3.8.9 | Gthg03318 or Gthg00530 or Gthg04759 or Gthg02147 or Gthg00891 | -
R04740 | (S)-3-Hydroxytetradecanoyl-CoA <=> trans-Tetradec-2-enoyl-CoA + H2O | cytosol | 4.2.1.17, 4.2.1.74 | Gthg02239 or Gthg01064 or Gthg03320 or Gthg02240 | -
R02133 | Thiamine + H2O <=> 4-Methyl-5-(2’-hydroxyethyl)-thiazole + 4-Amino-2-methyl-5-pyrimidinemethanol + H+ | cytosol | 3.5.99.2 | Gthg00141 | -
R04744 | (S)-Hydroxydecanoyl-CoA <=> trans-Dec-2-enoyl-CoA + H2O | cytosol | 4.2.1.17, 4.2.1.74 | Gthg03320 or Gthg01064 or Gthg02239 or Gthg02240 | -
R04754 | Decanoyl-CoA + FAD <=> trans-Dec-2-enoyl-CoA + FADH2 | cytosol | 1.3.3.6, 1.3.8.7, 1.3.8.8, 1.3.99.- | Gthg04759 or Gthg03318 or Gthg00891 or Gthg02147 or Gthg00530 | -
R04749 | (S)-Hydroxyhexanoyl-CoA <=> trans-Hex-2-enoyl-CoA + H2O | cytosol | 4.2.1.17, 4.2.1.74 | Gthg01064 or Gthg02239 or Gthg03320 or Gthg02240 | -
R04751 | FAD + Hexanoyl-CoA <=> trans-Hex-2-enoyl-CoA + FADH2 | cytosol | 1.3.99.-, 1.3.3.6, 1.3.8.1, 1.3.8.7, 1.3.8.8 | Gthg04759 or Gthg00891 or Gthg02147 or Gthg03318 or Gthg00530 | -
R06200 | H2O => 10 1,4-beta-D-Glucan + Glucoscilliroside | cytosol | 3.2.1.4, 3.2.1.91 | Gthg02968 or Gthg03063 | - Closed in the default model.
R06092 | H2O + Glucoscilliroside <=> 2 beta-D-Glucose | cytosol | 3.2.1.21 | Gthg01387 | -
R06077 | H2O + 11 1,4-beta-D-Glucan <=> beta-D-Glucose | cytosol | 3.2.1.21 | Gthg01387 | -
R01324 | 2-Hydroxy-1,2,3-propanetricarboxylic acid <=> 1-Hydroxypropane-1,2,3-tricarboxylic acid | cytosol | 4.2.1.3 | Gthg00926 | -
R01900 | 1-Hydroxypropane-1,2,3-tricarboxylic acid <=> H2O + cis-Aconitate | cytosol | 4.2.1.3 | Gthg00926 | -
R01325 | H2O + cis-Aconitate <=> 2-Hydroxy-1,2,3-propanetricarboxylic acid | cytosol | 4.2.1.3 | Gthg00926 | -